output_pathwaytools_LF82 (PaulineGHG/aucomana): ppGpp biosynthesis
Organism: an organism or community that the file does not name
5 reactions and 4 genes.

reaction | equation | compartment | EC | gene rule | PMID
GDPKIN-RXN: Nucleoside diphosphate kinase | GDP + ATP => ADP + GTP | cytosol | - | LF82_1474 | -
GDPPYPHOSKIN-RXN: GTP pyrophosphokinase | ATP + GDP => AMP + ppGpp + H+ | cytosol | - | LF82_1845 | -
PPGPPSYN-RXN: Guanosine-3',5'-bis(diphosphate) 3'-pyrophosphohydrolase | ppGpp + H2O => diphosphate + GDP | cytosol | - | LF82_2165 | -
GTPPYPHOSKIN-RXN: GTP pyrophosphokinase | ATP + GTP => pppGpp + AMP + H+ | cytosol | - | LF82_1845 | -
PPPGPPHYDRO-RXN: Guanosine-5'-triphosphate,3'-diphosphate pyrophosphatase | H2O + pppGpp => ppGpp + H+ + phosphate | cytosol | - | LF82_0918 | -

Genes: LF82_1474, LF82_1845, LF82_2165, LF82_0918